One subsystem of Path2Models BMID000000140449, a genome-scale metabolic model of Salmonella choleraesuis (strain SC-B67): 1 reaction and 4 genes.
The model assigns no subsystems; reactions are grouped by the KEGG pathway of their KEGG reaction, so a group may be only a fragment of its pathway. Arrows are two-way because the pipeline did not curate directions.

1. Acetyl-CoA:carbon-dioxide ligase (ADP-forming), EC 6.4.1.2
   H(+) + malonyl-CoA(5-) + ADP + phosphate <=> acetyl-CoA(4-) + ATP + bicarbonate  (intracellular)
   Genes: SC0232 or SC2368 or SC3317 or SC3318

Subsystem: Aflatoxin biosynthesis